Model Exported from COBRA Toolbox (danielriosgarza/hungerGamesModel), a genome-scale metabolic model of Bacteroides thetaiotaomicron VPI-5482: subsystems with one or two reactions

Butanoate Metabolism
- ATP(4-) + Butyrate (n-C4:0) → ADP + Butanoyl phosphate in the cytoplasm. Butyrate kinase (EC 2.7.2.7), encoded by BT_2552.
- hydrogenphosphate + Butanoyl-CoA ⇌ Coenzyme A + Butanoyl phosphate in the cytoplasm. Phosphate butyryltransferase (EC 2.3.1.19), encoded by BT_2551.

Biomass
- 34.7965 H2O [cytoplasm] + 0.25601 L-Glutamate [cytoplasm] + 0.50006 L-Alanine [cytoplasm] + 0.004668 acyl carrier protein [cytoplasm] + 0.004668 Coenzyme A [cytoplasm] + 0.004668 Nicotinamide adenine dinucleotide phosphate [cytoplasm] + 0.13425 L-Tyrosine [cytoplasm] + 0.004668 Nicotinamide adenine dinucleotide [cytoplasm] + 0.004668 Sodium [cytoplasm] + 40.1701 ATP(4-) [cytoplasm] + 0.004668 Adenosylcobalamin [cytoplasm] + 0.23468 L-Aspartate [cytoplasm] + 0.2091 GTP [cytoplasm] + 0.004668 10-Formyltetrahydrofolate [cytoplasm] + 0.004668 5,6,7,8-Tetrahydrofolate [cytoplasm] + 0.25601 L-Glutamine [cytoplasm] + 0.5958 Glycine [cytoplasm] + 0.092623 L-Histidine [cytoplasm] + 0.43866 L-Leucine [cytoplasm] + 0.24665 L-Threonine [cytoplasm] + 0.004668 S-Adenosyl-L-methionine [cytoplasm] + 0.004668 Menaquinol 10 [cytoplasm] + 0.004668 Menaquinol 11 [cytoplasm] + 0.004668 Menaquinol 7 [cytoplasm] + 0.004668 Menaquinol 8 [cytoplasm] + 0.004668 Menaquinol 9 [cytoplasm] + 0.08898 L-Cysteine [cytoplasm] + 0.21543 L-Proline [cytoplasm] + 0.28828 L-Arginine [cytoplasm] + 0.18056 L-Phenylalanine [cytoplasm] + 0.23468 L-Asparagine [cytoplasm] + 0.004668 Biotin [cytoplasm] + 0.14934 L-Methionine [cytoplasm] + 0.004668 Calcium [cytoplasm] + 0.12988 CTP [cytoplasm] + 0.010648 Phosphatidylglycerol (ditetradecanoyl, n-C14:0) [cytoplasm] + 0.010648 cardiolipin (tetratetradecanoyl, n-C14:0) [cytoplasm] + 0.010648 Phosphatidylglycerol (dihexadecanoyl, n-C16:0) [cytoplasm] + 0.010648 cardiolipin (tetrahexadecanoyl, n-C16:0) [cytoplasm] + 0.010648 Phosphatidylglycerol (dioctadecanoyl, n-C18:0) [cytoplasm] + 0.010648 cardiolipin (tetraoctadecanoyl, n-C18:0) [cytoplasm] + 0.010648 cardiolipin (12-methyl-tetradecanoyl, anteiso-C15) [cytoplasm] + 0.010648 Phosphatidylglycerol (14-methyl-hexadecanoyl, anteiso-C17) [cytoplasm] + 0.010648 cardiolipin (14-methyl-hexadecanoyl, anteiso-C17) [cytoplasm] + 0.010648 cardiolipin (12-methyl-tridecanoyl, iso-C14) [cytoplasm] + 0.010648 cardiolipin (13-methyl-tetradecanoyl, iso-C15) [cytoplasm] + 0.010648 cardiolipin (14-methyl-pentadecanoyl, iso-C16) [cytoplasm] + 0.010648 Phosphatidylglycerol (15-methyl-hexadecanoyl, iso-C17) [cytoplasm] + 0.010648 cardiolipin (15-methyl-hexadecanoyl, iso-C17) [cytoplasm] + 0.004668 Co2+ [cytoplasm] + 0.004668 Capsule polysaccharide (B.thetaiotaomicron specific) [extracellular] + 0.004668 Spermidine [cytoplasm] + 0.14027 UTP [cytoplasm] + 0.33355 L-Lysine [cytoplasm] + 0.01945 Lipopolysacharide BT [extracellular] + 0.004668 Ceramide phosphoethanolamine (B. thetaiotaomicron specific) [extracellular] + 0.004668 Sphingomyelin (B. thetaiotaomicron specific) [extracellular] + 0.004668 Fe2+ [cytoplasm] + 0.004668 Fe3+ [cytoplasm] + 0.004668 Flavin adenine dinucleotide oxidized [cytoplasm] + 0.023503 dTTP [cytoplasm] + 0.2097 L-Serine [cytoplasm] + 0.023503 dATP [cytoplasm] + 0.004668 Protoheme [cytoplasm] + 0.28255 L-Isoleucine [cytoplasm] + 0.004668 potassium [cytoplasm] + 0.004668 5-Methyltetrahydrofolate [cytoplasm] + 0.004668 magnesium [cytoplasm] + 0.004668 Mn2+ [cytoplasm] + 0.023503 dGTP [cytoplasm] + 0.023503 dCTP [cytoplasm] + 0.004668 Pyridoxal 5'-phosphate [cytoplasm] + 0.010648 phosphatidylethanolamine (dihexadecanoyl, n-C16:0) [cytoplasm] + 0.010648 Phosphatidylglycerol (didodecanoyl, n-C12:0) [cytoplasm] + 0.010648 Phosphatidylglycerol (dioctadec-11-enoyl, n-C18:1) [cytoplasm] + 0.092476 Peptidoglycan subunit of Escherichia coli [cytoplasm] + 0.092476 Undecaprenyl diphosphate [cytoplasm] + 0.010648 phosphatidylethanolamine (didodecanoyl, n-C12:0) [cytoplasm] + 0.010648 phosphatidylethanolamine (ditetradecanoyl, n-C14:0) [cytoplasm] + 0.010648 phosphatidylethanolamine (dioctadecanoyl, n-C18:0) [cytoplasm] + 0.010648 phosphatidylethanolamine (dioctadec-11-enoyl, n-C18:1) [cytoplasm] + 0.010648 Phosphatidylethanolamine (12-methyl-tetradecanoyl, anteiso-C15) [cytoplasm] + 0.010648 Phosphatidylethanolamine (14-methyl-hexadecanoyl, anteiso-C17) [cytoplasm] + 0.010648 Phosphatidylethanolamine (12-methyl-tridecanoyl, iso-C14) [cytoplasm] + 0.010648 Phosphatidylethanolamine (13-methyl-tetradecanoyl, iso-C15) [cytoplasm] + 0.010648 Phosphatidylethanolamine (14-methyl-pentadecanoyl, iso-C16) [cytoplasm] + 0.010648 Phosphatidylethanolamine (15-methyl-hexadecanoyl, iso-C17) [cytoplasm] + 0.004668 Riboflavin [cytoplasm] + 0.004668 Thiamine diphosphate [cytoplasm] + 0.055157 L-Tryptophan [cytoplasm] + 0.4116 L-Valine [cytoplasm] + 0.004668 Zinc [cytoplasm] → 40 proton [cytoplasm] + 39.9953 hydrogenphosphate [cytoplasm] + 40 ADP [cytoplasm] + 0.004668 apoprotein [cytoplasm] + 0.60238 Diphosphate [cytoplasm]. Biomass reaction Bacteroides thetaiotaomicron, no gene assigned.

Benzoate Degradation
- 2-Carboxy-2,5-dihydro-5-oxofuran-2-acetate → proton + CO2 + 5-Oxo-4,5-dihydrofuran-2-acetate in the cytoplasm. 4-carboxymuconolactone decarboxylase (EC 4.1.1.44), encoded by BT_1393.

Porphyrin and Chlorophyll Metabolism
- 4 proton + O2 + 4 Fe2+ → 2 H2O + 4 Fe3+ in the cytoplasm. ferroxidase (EC 1.16.3.1), encoded by BT_4715.

Glutamate metabolism
- L-Glutamate + Ammonium + ATP(4-) → proton + hydrogenphosphate + ADP + L-Glutamine in the cytoplasm. glutamine synthetase (EC 6.3.1.2), encoded by BT_0453 or BT_0543 or BT_0785 or BT_4339.

Glutathione Metabolism
- Hydrogen peroxide + 2 Reduced glutathione ⇌ 2 H2O + Oxidized glutathione in the cytoplasm. glutathione peroxidase, encoded by BT_3971.

Nitrogen Metabolism
- 2 H2O + Ammonium + 6 Ferricytochrome c-553 ⇌ 8 proton + 6 Ferrocytochrome c-553 + Nitrite in the cytoplasm. Cytochrome c nitrite reductase (EC 1.7.2.2), encoded by BT_1417.